Pathway: Microbial metabolism in diverse environments - Oryza glaberrima (African rice) (part 2 of 2)
KEGG pathway ogl01120
Organism: Oryza glaberrima (African rice) (Eukaryotes > Plants > Monocots > Grass family)
The steps and any description are KEGG's general ones. This genome's genes are matched to them by orthology.
Only part of this genome's gene assignments is listed here.

## Further reactions
* L-Glutamate <=> L-Glutamyl-tRNA(Glu). tRNA(Glu) + L-Glutamate + ATP <=> L-Glutamyl-tRNA(Glu) + Diphosphate + AMP (R05578, EC 6.1.1.17). Catalysed by glutamyl-tRNA synthetase: 127752434, 127764209, 127782678.
* L-Glutamyl-tRNA(Glu) <=> (S)-4-Amino-5-oxopentanoate. L-Glutamyl-tRNA(Glu) + NADPH + H+ <=> (S)-4-Amino-5-oxopentanoate + tRNA(Glu) + NADP+ (R04109, EC 1.2.1.70). Catalysed by glutamyl-tRNA reductase: 127752719.
* (S)-4-Amino-5-oxopentanoate <=> 5-Aminolevulinate. 5-Aminolevulinate <=> (S)-4-Amino-5-oxopentanoate (R02272, EC 5.4.3.8). Catalysed by glutamate-1-semialdehyde 2,1-aminomutase: 127781348.
* 5-Aminolevulinate <=> Porphobilinogen. 2 5-Aminolevulinate <=> Porphobilinogen + 2 H2O (R00036, EC 4.2.1.24). Catalysed by porphobilinogen synthase: 127777730.
* Porphobilinogen <=> Hydroxymethylbilane. 4 Porphobilinogen + H2O <=> Hydroxymethylbilane + 4 Ammonia (R00084, EC 2.5.1.61). Catalysed by hydroxymethylbilane synthase: 127764186.
* Hydroxymethylbilane <=> Uroporphyrinogen III. Hydroxymethylbilane <=> Uroporphyrinogen III + H2O (R03165, EC 4.2.1.75). Catalysed by uroporphyrinogen-III synthase: 127765381.
* Uroporphyrinogen III <=> Precorrin 2. 2 S-Adenosyl-L-methionine + Uroporphyrinogen III <=> 2 S-Adenosyl-L-homocysteine + Precorrin 2 (R03194, EC 2.1.1.107). Catalysed by uroporphyrin-III C-methyltransferase: 127774373.
* Isocitrate <=> Glyoxylate. Isocitrate <=> Succinate + Glyoxylate (R00479, EC 4.1.3.1). Catalysed by isocitrate/methylisocitrate lyase: 127778686.
* Isocitrate <=> 2-Oxoglutarate. Isocitrate + NAD+ <=> 2-Oxoglutarate + CO2 + NADH + H+ (R00709, EC 1.1.1.41). Catalysed by isocitrate dehydrogenase (NAD+): 127760933, 127764422, 127770464.
* 3-Phospho-D-glycerate <=> 3-Phosphonooxypyruvate. 3-Phospho-D-glycerate + NAD+ <=> 3-Phosphonooxypyruvate + NADH + H+ (R01513, EC 1.1.1.95). Catalysed by D-3-phosphoglycerate dehydrogenase / 2-oxoglutarate reductase: 127770055, 127777578, 127782232.
* D-Glyceraldehyde 3-phosphate <=> 3-Phospho-D-glycerate. D-Glyceraldehyde 3-phosphate + NADP+ + H2O <=> 3-Phospho-D-glycerate + NADPH + H+ (R01058, EC 1.2.1.9). Catalysed by glyceraldehyde-3-phosphate dehydrogenase (NADP+): 127781875.
* D-Fructose 6-phosphate <=> D-Fructose 1,6-bisphosphate. Diphosphate + D-Fructose 6-phosphate <=> Orthophosphate + D-Fructose 1,6-bisphosphate (R00764, EC 2.7.1.90). Catalysed by diphosphate-dependent phosphofructokinase: 127763870, 127775587, 127777159, 127782306, 127785219.
* D-Ribose 5-phosphate <=> 5-Phospho-alpha-D-ribose 1-diphosphate. ATP + D-Ribose 5-phosphate <=> AMP + 5-Phospho-alpha-D-ribose 1-diphosphate (R01049, EC 2.7.6.1). Catalysed by ribose-phosphate pyrophosphokinase: 127762397, 127768073, 127777539.
* L-Pipecolate <=> (S)-2,3,4,5-Tetrahydropyridine-2-carboxylate. L-Pipecolate + Oxygen <=> (S)-2,3,4,5-Tetrahydropyridine-2-carboxylate + Hydrogen peroxide (R02204, EC 1.5.3.7). Catalysed by sarcosine oxidase / L-pipecolate oxidase: 127760233, 127784446.
* L-2-Aminoadipate 6-semialdehyde <=> L-2-Aminoadipate. L-2-Aminoadipate 6-semialdehyde + NAD+ + H2O <=> L-2-Aminoadipate + NADH + H+ (R03102, EC 1.2.1.31). Catalysed by aldehyde dehydrogenase family 7 member A1: 127784183.
* L-2-Aminoadipate 6-semialdehyde <=> L-2-Aminoadipate. L-2-Aminoadipate 6-semialdehyde + NADP+ + H2O <=> L-2-Aminoadipate + NADPH + H+ (R03103, EC 1.2.1.31). Catalysed by aldehyde dehydrogenase family 7 member A1: 127784183.
* L-Serine <=> O-Acetyl-L-serine. L-Serine + Acetyl-CoA <=> O-Acetyl-L-serine + CoA (R00586, EC 2.3.1.30). Catalysed by serine O-acetyltransferase: 127764208, 127764247, 127766622, 127767712, 127768145, 127773301.
* Hydrogen sulfide + O-Acetyl-L-serine <=> Acetate + L-Cysteine. O-Acetyl-L-serine + Hydrogen sulfide <=> L-Cysteine + Acetate (R00897, EC 2.5.1.47). Catalysed by cysteine synthase: 127757559, 127764347, 127766427, 127767609, 127775072, 127775689, 127775849, 127777412, 127777413, 127777987; L-3-cyanoalanine synthase/ cysteine synthase: 127770310.
* L-Serine <=> 5,10-Methylenetetrahydromethanopterin. L-Serine + 5,6,7,8-Tetrahydromethanopterin <=> 5,10-Methylenetetrahydromethanopterin + Glycine + H2O (R09099, EC 2.1.2.1). Catalysed by glycine hydroxymethyltransferase: 127753454, 127754688, 127757558, 127768647, 127774055.
* 2-Phospho-D-glycerate <=> 3-Phospho-D-glycerate (R01518, EC 5.4.2.11, 5.4.2.12). Catalysed by 2,3-bisphosphoglycerate-dependent phosphoglycerate mutase: 127762410, 127777681; 2,3-bisphosphoglycerate-independent phosphoglycerate mutase: 127768180, 127772528, 127773255; 2,3-bisphosphoglycerate-dependent phosphoglycerate mutase: 127782637.
* alpha-D-Glucose 6-phosphate <=> beta-D-Fructose 6-phosphate (R02740, EC 5.3.1.9). Catalysed by glucose-6-phosphate isomerase: 127766147, 127777120, 127782914, 127784742.
* Homogentisate <=> 4-Maleylacetoacetate. Homogentisate + Oxygen <=> 4-Maleylacetoacetate (R02519, EC 1.13.11.5). Catalysed by homogentisate 1,2-dioxygenase: 127776426.
* 4-Maleylacetoacetate <=> 4-Fumarylacetoacetate (R03181, EC 5.2.1.2). Catalysed by maleylacetoacetate isomerase: 127754348, 127756895, 127764753.
* 3-Fumarylpyruvate <=> Fumarate + Pyruvate. 3-Fumarylpyruvate + H2O <=> Fumarate + Pyruvate (R01085, EC 3.7.1.5). Catalysed by acylpyruvate hydrolase: 127765389, 127766285.
* Formate <=> CO2. Formate + NAD+ <=> H+ + CO2 + NADH (R00519, EC 1.17.1.9). Catalysed by formate dehydrogenase: 127776661.
* S-(Hydroxymethyl)glutathione <=> S-Formylglutathione. S-(Hydroxymethyl)glutathione + NAD+ <=> S-Formylglutathione + NADH + H+ (R06983, EC 1.1.1.284). Catalysed by S-(hydroxymethyl)glutathione dehydrogenase / alcohol dehydrogenase: 127764706, 127765442, 127768806, 127779440, 127779441.
* S-Formylglutathione <=> Formate. S-Formylglutathione + H2O <=> Formate + Glutathione (R00527, EC 3.1.2.12). Catalysed by S-formylglutathione hydrolase: 127755072.
* D-Gluconic acid <=> 6-Phospho-D-gluconate. ATP + D-Gluconic acid <=> ADP + 6-Phospho-D-gluconate (R01737, EC 2.7.1.12). Catalysed by gluconokinase: 127776715.
* L-Aspartate 4-semialdehyde <=> (2S,4S)-4-Hydroxy-2,3,4,5-tetrahydrodipicolinate. L-Aspartate 4-semialdehyde + Pyruvate <=> (2S,4S)-4-Hydroxy-2,3,4,5-tetrahydrodipicolinate + H2O (R10147, EC 4.3.3.7). Catalysed by 4-hydroxy-tetrahydrodipicolinate synthase: 127770003, 127771191.
* Xanthine <=> Urate. Xanthine + NAD+ + H2O <=> Urate + NADH + H+ (R02103, EC 1.17.1.4). Catalysed by xanthine dehydrogenase/oxidase: 127765581.
* Urate <=> 5-Hydroxyisourate. Urate + Oxygen + H2O <=> 5-Hydroxyisourate + Hydrogen peroxide (R02106, EC 1.7.3.3). Catalysed by urate oxidase: 127763296.
* (S)-Allantoin <=> Allantoate. (S)-Allantoin + H2O <=> Allantoate (R02425, EC 3.5.2.5). Catalysed by allantoinase: 127769448.
* Urea <=> HCO3- + Ammonia. Urea + 2 H2O <=> HCO3- + 2 Ammonia (R13420, EC 3.5.1.5). Catalysed by urease: 127758342.
* Ammonia <=> L-Glutamine. ATP + L-Glutamate + Ammonia <=> ADP + Orthophosphate + L-Glutamine (R00253, EC 6.3.1.2). Catalysed by glutamine synthetase: 127762232, 127766135, 127766941, 127770096.
* (S)-Ureidoglycolate <=> Ammonia + CO2. (S)-Ureidoglycolate + H2O <=> Glyoxylate + 2 Ammonia + CO2 (R00469, EC 3.5.1.116). Catalysed by ureidoglycolate amidohydrolase: 127757613.
* Allantoate <=> (S)-Ureidoglycine. Allantoate + H2O <=> (S)-Ureidoglycine + Ammonia + CO2 (R02423, EC 3.5.3.9). Catalysed by allantoate deiminase: 127776171.
* (S)-Ureidoglycine <=> (S)-Ureidoglycolate. (S)-Ureidoglycine + H2O <=> (S)-Ureidoglycolate + Ammonia (R05554, EC 3.5.3.26). Catalysed by (S)-ureidoglycine aminohydrolase: 127780816.
* 1,3,7-Trimethyluric acid <=> 3,6,8-Trimethylallantoin. 1,3,7-Trimethyluric acid + Oxygen + 2 H2O <=> 3,6,8-Trimethylallantoin + CO2 + Hydrogen peroxide (R07981, EC 1.7.3.3). Catalysed by urate oxidase: 127763296.
* Acrylic acid <=> Acrylamide. Acrylic acid + Ammonia <=> Acrylamide + H2O (R05551, EC 3.5.1.4). Catalysed by amidase: 127769571, 127769578, 127769579, 127770212, 127771724, 127771725, 127786249.
* Sulfate <=> Adenylyl sulfate. ADP + Sulfate <=> Orthophosphate + Adenylyl sulfate (R00530, EC 2.7.7.5). Catalysed by sulfate adenylyltransferase (ADP) / adenylylsulfatase: 127771422.
* 3'-Phosphoadenylyl sulfate <=> Adenylyl sulfate. 3'-Phosphoadenylyl sulfate + H2O <=> Adenylyl sulfate + Orthophosphate (R00508, EC 3.1.3.7). Catalysed by 3'(2'), 5'-bisphosphate nucleotidase: 127763514, 127779670, 127779671; 3'(2'), 5'-bisphosphate nucleotidase / inositol polyphosphate 1-phosphatase: 127757147, 127757148.
* Sulfite <=> Sulfate. Sulfite + Oxygen + H2O <=> Sulfate + Hydrogen peroxide (R00533, EC 1.8.3.1). Catalysed by sulfite oxidase: 127756693, 127782473.
* Sulfite <=> Adenylyl sulfate. AMP + Sulfite + Glutathione disulfide <=> Adenylyl sulfate + 2 Glutathione (R05717, EC 1.8.4.9). Catalysed by adenylyl-sulfate reductase (glutathione): 127780141.
* S-Sulfanylglutathione <=> Sulfite. S-Sulfanylglutathione + Oxygen + H2O <=> Glutathione + Sulfite (R08678, EC 1.13.11.18). Catalysed by sulfur dioxygenase: 127783233.
* Methanethiol <=> Hydrogen sulfide. Methanethiol + Oxygen + H2O <=> Hydrogen sulfide + Formaldehyde + Hydrogen peroxide (R01851, EC 1.8.3.4). Catalysed by methanethiol oxidase: 127784857.
* Thiosulfate <=> Sulfite. Thiosulfate + Cyanide ion <=> Sulfite + Thiocyanate (R01931, EC 2.8.1.1). Catalysed by thiosulfate/3-mercaptopyruvate sulfurtransferase: 127757348, 127764057.
* D-Glucose 1-phosphate <=> UDP-glucose. UTP + D-Glucose 1-phosphate <=> Diphosphate + UDP-glucose (R00289, EC 2.7.7.64, 2.7.7.9). Catalysed by UTP--glucose-1-phosphate uridylyltransferase: 127758561, 127761507, 127784483; UDP-sugar pyrophosphorylase: 127777429.
* UDP-glucose <=> UDP-glucuronate. UDP-glucose + H2O + 2 NAD+ <=> UDP-glucuronate + 2 NADH + 2 H+ (R00286, EC 1.1.1.22). Catalysed by UDPglucose 6-dehydrogenase: 127756476, 127757417, 127767044, 127767055, 127767715.
* O-Phospho-L-serine <=> L-Serine. O-Phospho-L-serine + H2O <=> L-Serine + Orthophosphate (R00582, EC 3.1.3.3). Catalysed by phosphoserine phosphatase: 127753842, 127756567.
* Ethanol <=> Acetaldehyde. Ethanol + NADP+ <=> Acetaldehyde + NADPH + H+ (R00746, EC 1.1.1.2). Catalysed by alcohol dehydrogenase (NADP+): 127756716, 127774251, 127776700, 127776708.
* Ethanol <=> Acetaldehyde. Ethanol + NAD+ <=> Acetaldehyde + NADH + H+ (R00754, EC 1.1.1.1). Catalysed by alcohol dehydrogenase: 127753496, 127763084; S-(hydroxymethyl)glutathione dehydrogenase / alcohol dehydrogenase: 127764706, 127765442, 127768806, 127779440, 127779441; alcohol dehydrogenase class-P: 127753741, 127753742, 127753743.
* D-Fructose 1-phosphate <=> Glycerone phosphate. D-Fructose 1-phosphate <=> Glycerone phosphate + D-Glyceraldehyde (R02568, EC 4.1.2.13). Catalysed by fructose-bisphosphate aldolase, class I: 127754413, 127754476, 127763201, 127773966, 127776285, 127777127, 127781437, 127786232.
* alpha-D-Glucose <=> beta-D-Glucose (R01602, EC 5.1.3.3). Catalysed by aldose 1-epimerase: 127763780, 127768209, 127769808, 127771468, 127785301, 127786252.
* beta-D-Glucose <=> beta-D-Glucose 6-phosphate. ATP + beta-D-Glucose <=> ADP + beta-D-Glucose 6-phosphate (R01600, EC 2.7.1.1). Catalysed by hexokinase: 127755033, 127760841, 127772487, 127773288, 127773788, 127774883, 127775561, 127775599, 127778474, 127780602.
* alpha-D-Glucose <=> alpha-D-Glucose 6-phosphate. ATP + alpha-D-Glucose <=> ADP + alpha-D-Glucose 6-phosphate (R01786, EC 2.7.1.1). Catalysed by hexokinase: 127755033, 127760841, 127772487, 127773288, 127773788, 127774883, 127775561, 127775599, 127778474, 127780602.
* D-Glucose 1-phosphate <=> alpha-D-Glucose 6-phosphate (R00959, EC 5.4.2.2). Catalysed by phosphoglucomutase: 127752818, 127766958.
* Benzoyl phosphate <=> Benzoate. Benzoyl phosphate + H2O <=> Benzoate + Orthophosphate (R01421, EC 3.6.1.7). Catalysed by acylphosphatase: 127776622, 127777433.
* D-Glucuronate <=> D-Glucuronate 1-phosphate. ATP + D-Glucuronate <=> ADP + D-Glucuronate 1-phosphate (R01476, EC 2.7.1.43). Catalysed by glucuronokinase: 127754925.
* D-Glucuronate 1-phosphate <=> UDP-glucuronate. UTP + D-Glucuronate 1-phosphate <=> Diphosphate + UDP-glucuronate (R01381, EC 2.7.7.64). Catalysed by UDP-sugar pyrophosphorylase: 127777429.
* Pyridoxine <=> Pyridoxal. Pyridoxine + NADP+ <=> Pyridoxal + NADPH + H+ (R01708, EC 1.1.1.65). Catalysed by pyridoxine 4-dehydrogenase: 127752437.
* Pyridoxamine <=> Pyridoxal. Pyridoxamine + H2O + Oxygen <=> Pyridoxal + Ammonia + Hydrogen peroxide (R01710, EC 1.4.3.5). Catalysed by pyridoxamine 5'-phosphate oxidase: 127768254; pyridoxal 5'-phosphate synthase / NAD(P)H-hydrate epimerase: 127752791.
* Pyridoxine <=> Pyridoxal. Pyridoxine + Oxygen <=> Pyridoxal + Hydrogen peroxide (R01711, EC 1.4.3.5). Catalysed by pyridoxamine 5'-phosphate oxidase: 127768254; pyridoxal 5'-phosphate synthase / NAD(P)H-hydrate epimerase: 127752791.
* L-Homoserine <=> O-Phospho-L-homoserine. ATP + L-Homoserine <=> ADP + O-Phospho-L-homoserine (R01771, EC 2.7.1.39). Catalysed by homoserine kinase: 127763150.
* O-Phospho-L-homoserine <=> L-Threonine. O-Phospho-L-homoserine + H2O <=> L-Threonine + Orthophosphate (R01466, EC 4.2.3.1). Catalysed by threonine synthase: 127784455.
* L-Threonine <=> Glycine. L-Threonine <=> Glycine + Acetaldehyde (R00751, EC 4.1.2.48). Catalysed by threonine aldolase: 127772330.
* L-Homoserine <=> L-Aspartate 4-semialdehyde. L-Homoserine + NAD+ <=> L-Aspartate 4-semialdehyde + NADH + H+ (R01773, EC 1.1.1.3). Catalysed by bifunctional aspartokinase / homoserine dehydrogenase 1: 127782053, 127783943.
* L-Homoserine <=> L-Aspartate 4-semialdehyde. L-Homoserine + NADP+ <=> L-Aspartate 4-semialdehyde + NADPH + H+ (R01775, EC 1.1.1.3). Catalysed by bifunctional aspartokinase / homoserine dehydrogenase 1: 127782053, 127783943.
* Pectin <=> Pectate. Pectin + n H2O <=> n Methanol + Pectate (R02362, EC 3.1.1.11). Catalysed by pectinesterase: 127754520, 127754521, 127754654, 127755254, 127755291, 127755350, 127756938, 127760010, 127760418, 127765948, 127767012, 127768297, 127770067, 127772869, 127773013, 127773810, 127777973, 127778793, 127778982, 127779121, 127781494, 127782542, 127783834, 127783836, 127786433.
* Pectate <=> Digalacturonate. Pectate + H2O <=> Digalacturonate + Pectate (R02360, EC 3.2.1.15). Catalysed by polygalacturonase: 127753283, 127753896, 127755571, 127755937, 127766213, 127768547, 127778909, 127779333, 127779334, 127780659.
* Digalacturonate <=> D-Galacturonate. Digalacturonate + H2O <=> 2 D-Galacturonate (R07413, EC 3.2.1.67). Catalysed by galacturan 1,4-alpha-galacturonidase: 127757967, 127762355, 127775771, 127776023, 127776029, 127776980, 127777891, 127782724, 127784116.
* Pectate <=> 4-(4-Deoxy-alpha-D-gluc-4-enuronosyl)-D-galacturonate. Pectate <=> 4-(4-Deoxy-alpha-D-gluc-4-enuronosyl)-D-galacturonate + Pectate (R02361, EC 4.2.2.2). Catalysed by pectate lyase: 127752420, 127756620, 127761212, 127770735, 127774742, 127775866, 127775928, 127776633, 127783296, 127784945.
* (S)-Lactate <=> Pyruvate. (S)-Lactate + NAD+ <=> Pyruvate + NADH + H+ (R00703, EC 1.1.1.27). Catalysed by L-lactate dehydrogenase: 127764527, 127776555.
* 6-Hydroxyhexanoic acid <=> Adipate semialdehyde. 6-Hydroxyhexanoic acid + NADP+ <=> Adipate semialdehyde + NADPH + H+ (R05231, EC 1.1.1.2). Catalysed by alcohol dehydrogenase (NADP+): 127756716, 127774251, 127776700, 127776708.
* LL-2,6-Diaminoheptanedioate <=> meso-2,6-Diaminoheptanedioate (R02735, EC 5.1.1.7). Catalysed by diaminopimelate epimerase: 127757183.
* meso-2,6-Diaminoheptanedioate <=> L-Lysine. meso-2,6-Diaminoheptanedioate <=> L-Lysine + CO2 (R00451, EC 4.1.1.20). Catalysed by diaminopimelate decarboxylase: 127763867.
* 3-Hydroxy-3-(4-methylpent-3-en-1-yl)glutaryl-CoA <=> 7-Methyl-3-oxo-6-octenoyl-CoA. 3-Hydroxy-3-(4-methylpent-3-en-1-yl)glutaryl-CoA <=> 7-Methyl-3-oxo-6-octenoyl-CoA + Acetate (R08090, EC 4.1.3.4). Catalysed by hydroxymethylglutaryl-CoA lyase: 127755088, 127757557, 127759808.
* (2E)-5-Methylhexa-2,4-dienoyl-CoA <=> 3-Hydroxy-5-methylhex-4-enoyl-CoA. (2E)-5-Methylhexa-2,4-dienoyl-CoA + H2O <=> 3-Hydroxy-5-methylhex-4-enoyl-CoA (R08093, EC 4.2.1.17). Catalysed by enoyl-CoA hydratase: 127765454.
* O-Phospho-L-serine <=> 3-Phosphonooxypyruvate. O-Phospho-L-serine + 2-Oxoglutarate <=> 3-Phosphonooxypyruvate + L-Glutamate (R04173, EC 2.6.1.52). Catalysed by phosphoserine aminotransferase: 127766209.
* 2,3,4,5-Tetrahydrodipicolinate <=> (2S,4S)-4-Hydroxy-2,3,4,5-tetrahydrodipicolinate. 2,3,4,5-Tetrahydrodipicolinate + NAD+ + H2O <=> (2S,4S)-4-Hydroxy-2,3,4,5-tetrahydrodipicolinate + NADH + H+ (R04198, EC 1.17.1.8). Catalysed by 4-hydroxy-tetrahydrodipicolinate reductase: 127764206, 127768993.
* 2,3,4,5-Tetrahydrodipicolinate <=> (2S,4S)-4-Hydroxy-2,3,4,5-tetrahydrodipicolinate. 2,3,4,5-Tetrahydrodipicolinate + NADP+ + H2O <=> (2S,4S)-4-Hydroxy-2,3,4,5-tetrahydrodipicolinate + NADPH + H+ (R04199, EC 1.17.1.8). Catalysed by 4-hydroxy-tetrahydrodipicolinate reductase: 127764206, 127768993.
* Chloroacetaldehyde <=> Chloroacetic acid. Chloroacetaldehyde + NAD+ + H2O <=> Chloroacetic acid + NADH + H+ (R05286, EC 1.2.1.3). Catalysed by aldehyde dehydrogenase (NAD+): 127753910, 127756833, 127763449, 127763861, 127764536, 127771043, 127776338.
* trans-3-Chloro-2-propene-1-ol <=> trans-3-Chloroallyl aldehyde. trans-3-Chloro-2-propene-1-ol + NAD+ <=> trans-3-Chloroallyl aldehyde + NADH + H+ (R05233, EC 1.1.1.1). Catalysed by alcohol dehydrogenase: 127753496, 127763084; S-(hydroxymethyl)glutathione dehydrogenase / alcohol dehydrogenase: 127764706, 127765442, 127768806, 127779440, 127779441.
* trans-3-Chloroallyl aldehyde <=> trans-3-Chloroacrylic acid. trans-3-Chloroallyl aldehyde + H2O <=> trans-3-Chloroacrylic acid + 2 H+ (R05237, EC 1.2.1.3). Catalysed by aldehyde dehydrogenase (NAD+): 127753910, 127756833, 127763449, 127763861, 127764536, 127771043, 127776338.
* cis-3-Chloro-2-propene-1-ol <=> cis-3-Chloroallyl aldehyde. cis-3-Chloro-2-propene-1-ol + NAD+ <=> cis-3-Chloroallyl aldehyde + NADH + H+ (R05234, EC 1.1.1.1). Catalysed by alcohol dehydrogenase: 127753496, 127763084; S-(hydroxymethyl)glutathione dehydrogenase / alcohol dehydrogenase: 127764706, 127765442, 127768806, 127779440, 127779441.
* cis-3-Chloroallyl aldehyde <=> cis-3-Chloroacrylic acid. cis-3-Chloroallyl aldehyde + H2O <=> cis-3-Chloroacrylic acid + 2 H+ (R05238, EC 1.2.1.3). Catalysed by aldehyde dehydrogenase (NAD+): 127753910, 127756833, 127763449, 127763861, 127764536, 127771043, 127776338.
* 1-Hydroxymethylnaphthalene <=> 1-Naphthaldehyde. 1-Hydroxymethylnaphthalene + NAD+ <=> 1-Naphthaldehyde + NADH + H+ (R06917, EC 1.1.1.1). Catalysed by alcohol dehydrogenase: 127753496, 127763084; S-(hydroxymethyl)glutathione dehydrogenase / alcohol dehydrogenase: 127764706, 127765442, 127768806, 127779440, 127779441.
* (2-Naphthyl)methanol <=> 2-Naphthaldehyde. (2-Naphthyl)methanol + NAD+ <=> 2-Naphthaldehyde + NADH + H+ (R06927, EC 1.1.1.1). Catalysed by alcohol dehydrogenase: 127753496, 127763084; S-(hydroxymethyl)glutathione dehydrogenase / alcohol dehydrogenase: 127764706, 127765442, 127768806, 127779440, 127779441.
* 2-Phenylacetamide <=> Phenylacetic acid. 2-Phenylacetamide + H2O <=> Phenylacetic acid + Ammonia (R02540, EC 3.5.1.4). Catalysed by amidase: 127769571, 127769578, 127769579, 127770212, 127771724, 127771725, 127786249.
* Benzamide <=> Benzoate. Benzamide + H2O <=> Benzoate + Ammonia (R05590, EC 3.5.1.4). Catalysed by amidase: 127769571, 127769578, 127769579, 127770212, 127771724, 127771725, 127786249.
* (R)-Lactate <=> Methylglyoxal. (R)-Lactate <=> Methylglyoxal + H2O (R09796, EC 4.2.1.130). Catalysed by D-lactate dehydratase: 127754203, 127770293.

## Other genes on the map
* 127756662: probable isoprenylcysteine alpha-carbonyl methylesterase ICMEL2 isoform X1 [K15889; EC 3.1.1.-]
* 127774303: probable isoprenylcysteine alpha-carbonyl methylesterase ICME [K15889; EC 3.1.1.-]
* 127776099: probable isoprenylcysteine alpha-carbonyl methylesterase ICMEL1 [K15889; EC 3.1.1.-]

## Modules complete in this genome
* Pentose phosphate pathway (Pentose phosphate cycle) (M00004)
* Pentose phosphate pathway, oxidative phase, glucose-6P => ribulose-5P (M00006)
* Pentose phosphate pathway, non-oxidative phase, fructose-6P => ribose-5P (M00007)
* C4-dicarboxylic acid cycle, phosphoenolpyruvate carboxykinase type (M00170)
* C4-dicarboxylic acid cycle, NAD - malic enzyme type (M00171)
* C4-dicarboxylic acid cycle, NADP - malic enzyme type (M00172)
* Assimilatory nitrate reduction, nitrate => ammonia (M00531)
* CAM (Crassulacean acid metabolism), dark (M00168)
* Reductive pentose phosphate cycle (Calvin cycle) (M00165)
* CAM (Crassulacean acid metabolism), light (M00169)
